One subsystem of filtered-Reactions.tbl (DriesClose/Validation-PaRMMoSaHN), a genome-scale metabolic model of an organism or community that the file does not name: 28 reactions and 8 genes.

reaction | equation | compartment | EC | gene rule | PMID
ATP:D-glucose 6-phosphotransferase | D-Glucose + ATP -> H+ + ADP + D-glucose-6-phosphate | cytosol | 2.7.1.1, 2.7.1.2 | NOEMGP_13210 | -
D-glucose-6-phosphate aldose-ketose-isomerase | D-glucose-6-phosphate <-> D-fructose-6-phosphate | cytosol | 5.3.1.9 | NOEMGP_13320 | -
ATP:D-fructose-6-phosphate 1-phosphotransferase | ATP + D-fructose-6-phosphate -> H+ + ADP + D-fructose-1,6-bisphosphate | cytosol | 2.7.1.11 | NOEMGP_12630 or NOEMGP_18635 | -
D-fructose-1,6-bisphosphate D-glyceraldehyde-3-phosphate-lyase (glycerone-phosphate-forming) | D-fructose-1,6-bisphosphate <-> Glycerone-phosphate + Glyceraldehyde3-phosphate | cytosol | 4.1.2.13, 4.1.2.7 | NOEMGP_08645 or NOEMGP_14735 | -
sn-Glycerol-3-phosphate:NAD+ 2-oxidoreductase | H+ + NADH + Glycerone-phosphate -> NAD + Glycerol-3-phosphate | cytosol | 1.1.1.8 | NOEMGP_02185 | -
Sedoheptulose 1,7-bisphosphate D-glyceraldehyde-3-phosphate-lyase | Sedoheptulose 1,7-bisphosphate <-> Glycerone-phosphate + D-Erythrose4-phosphate | cytosol | 4.1.2.13, 4.1.2.7 | NOEMGP_08645 or NOEMGP_14735 | -
D-Fructose 1-phosphate D-glyceraldehyde-3-phosphate-lyase | D-fructose-1-phosphate <-> Glycerone-phosphate + D-Glyceraldehyde | cytosol | 4.1.2.13, 4.1.2.7 | NOEMGP_08645 or NOEMGP_14735 | -
beta-D-fructose-1,6-bisphosphate D-glyceraldehyde-3-phosphate-lyase (glycerone-phosphate-forming) | 1,6-di-O-phosphonato-beta-D-fructofuranose <-> Glycerone-phosphate + Glyceraldehyde3-phosphate | cytosol | 4.1.2.13, 4.1.2.7 | NOEMGP_08645 or NOEMGP_14735 | -
CTP:D-fructose-6-phosphate 1-phosphotransferase | CTP + D-fructose-6-phosphate -> H+ + CDP + D-fructose-1,6-bisphosphate | cytosol | 2.7.1.11 | NOEMGP_12630 or NOEMGP_18635 | -
UTP:D-fructose-6-phosphate 1-phosphotransferase | UTP + D-fructose-6-phosphate -> H+ + UDP + D-fructose-1,6-bisphosphate | cytosol | 2.7.1.11 | NOEMGP_12630 or NOEMGP_18635 | -
ITP:D-fructose-6-phosphate 1-phosphotransferase | ITP + D-fructose-6-phosphate -> H+ + IDP + D-fructose-1,6-bisphosphate | cytosol | 2.7.1.11 | NOEMGP_12630 or NOEMGP_18635 | -
beta-D-Glucose 6-phosphate ketol-isomerase | beta-D-Glucose 6-phosphate <-> D-fructose-6-phosphate | cytosol | 5.3.1.9 | NOEMGP_13320 | -
alpha-D-Glucose 6-phosphate ketol-isomerase | D-glucose-6-phosphate <-> beta-D-Glucose 6-phosphate | cytosol | 5.3.1.9 | NOEMGP_13320 | -
ATP:beta-D-glucose 6-phosphotransferase | ATP + beta-D-Glucose -> H+ + ADP + beta-D-Glucose 6-phosphate | cytosol | 2.7.1.1, 2.7.1.2 | NOEMGP_13210 | -
ATP:Sedoheptulose 7-phosphate 1-phosphotransferase | ATP + Sedoheptulose7-phosphate -> H+ + ADP + Sedoheptulose 1,7-bisphosphate | cytosol | 2.7.1.11 | NOEMGP_12630 or NOEMGP_18635 | -
CTP:Sedoheptulose 7-phosphate 1-phosphotransferase | CTP + Sedoheptulose7-phosphate -> H+ + CDP + Sedoheptulose 1,7-bisphosphate | cytosol | 2.7.1.11 | NOEMGP_12630 or NOEMGP_18635 | -
UTP:Sedoheptulose 7-phosphate 1-phosphotransferase | UTP + Sedoheptulose7-phosphate -> H+ + UDP + Sedoheptulose 1,7-bisphosphate | cytosol | 2.7.1.11 | NOEMGP_12630 or NOEMGP_18635 | -
ITP:Sedoheptulose 7-phosphate 1-phosphotransferase | ITP + Sedoheptulose7-phosphate -> H+ + IDP + Sedoheptulose 1,7-bisphosphate | cytosol | 2.7.1.11 | NOEMGP_12630 or NOEMGP_18635 | -
ATP:D-tagatose-6-phosphate 1-phosphotransferase | ATP + D-Tagatose 6-phosphate -> H+ + ADP + D-Tagatose 1,6-biphosphate | cytosol | 2.7.1.11 | NOEMGP_07300 or NOEMGP_12630 or NOEMGP_18635 | -
CTP:D-Tagatose 6-phosphate 1-phosphotransferase | CTP + D-Tagatose 6-phosphate -> H+ + CDP + D-Tagatose 1,6-biphosphate | cytosol | 2.7.1.11 | NOEMGP_12630 or NOEMGP_18635 | -
UTP:D-Tagatose 6-phosphate 1-phosphotransferase | UTP + D-Tagatose 6-phosphate -> H+ + UDP + D-Tagatose 1,6-biphosphate | cytosol | 2.7.1.11 | NOEMGP_12630 or NOEMGP_18635 | -
ITP:D-Tagatose 6-phosphate 1-phosphotransferase | ITP + D-Tagatose 6-phosphate -> H+ + IDP + D-Tagatose 1,6-biphosphate | cytosol | 2.7.1.11 | NOEMGP_12630 or NOEMGP_18635 | -
ATP:alpha-D-glucose 6-phosphotransferase | ATP + ALPHA-D-GLUCOSE -> H+ + ADP + 6-O-phosphonato-alpha-D-glucopyranose | cytosol | 2.7.1.1, 2.7.1.2 | NOEMGP_13210 | -
alpha-D-Glucose 6-phosphate ketol-isomerase | 6-O-phosphonato-alpha-D-glucopyranose <-> 6-O-phosphonato-beta-D-fructofuranose | cytosol | 5.3.1.9 | NOEMGP_13320 | -
CTP:D-fructose-6-phosphate 1-phosphotransferase | CTP + 6-O-phosphonato-beta-D-fructofuranose -> H+ + CDP + 1,6-di-O-phosphonato-beta-D-fructofuranose | cytosol | 2.7.1.11 | NOEMGP_12630 or NOEMGP_18635 | -
UTP:D-fructose-6-phosphate 1-phosphotransferase | UTP + 6-O-phosphonato-beta-D-fructofuranose -> H+ + UDP + 1,6-di-O-phosphonato-beta-D-fructofuranose | cytosol | 2.7.1.11 | NOEMGP_12630 or NOEMGP_18635 | -
ITP:D-fructose-6-phosphate 1-phosphotransferase | ITP + 6-O-phosphonato-beta-D-fructofuranose -> H+ + IDP + 1,6-di-O-phosphonato-beta-D-fructofuranose | cytosol | 2.7.1.11 | NOEMGP_12630 or NOEMGP_18635 | -
ATP:D-fructose-6-phosphate 1-phosphotransferase | ATP + 6-O-phosphonato-beta-D-fructofuranose -> H+ + ADP + 1,6-di-O-phosphonato-beta-D-fructofuranose | cytosol | 2.7.1.11 | NOEMGP_12630 or NOEMGP_18635 | -

Subsystem: 1,3-propanediol biosynthesis (engineered)